One subsystem of Path2Models BMID000000140644, a genome-scale metabolic model of Alcanivorax borkumensis (strain SK2 / ATCC 700651 / DSM 11573): 25 reactions and 22 genes.
The model assigns no subsystems; reactions are grouped by the KEGG pathway of their KEGG reaction, so a group may be only a fragment of its pathway. Arrows are two-way because the pipeline did not curate directions.

reaction | equation | compartment | EC | gene rule | PMID
5,10-Methylenetetrahydrofolate:dUMP C-methyltransferase | (6R)-5,10-methylenetetrahydrofolate + dUMP <=> dTMP + dihydrofolate(2-) | intracellular | 2.1.1.45 | ABO_2344 or MetaCyc_GHRI_2394_MONOMER | -
5,6,7,8-tetrahydrofolate:NAD+ oxidoreductase | H(+) + NADH(2-) + dihydrofolate(2-) <=> (6S)-5,6,7,8-tetrahydrofolate + NAD(+) | intracellular | 1.5.1.3 | ABO_2343 | -
dihydrofolate:NAD+ oxidoreductase | H(+) + NADH(2-) + folate <=> dihydrofolate(2-) + NAD(+) | intracellular | 1.5.1.3 | ABO_2343 | -
5,6,7,8-tetrahydrofolate:NADP+ oxidoreductase | H(+) + dihydrofolate(2-) + NADPH <=> NADP(+) + (6S)-5,6,7,8-tetrahydrofolate | intracellular | 1.5.1.3 | ABO_2343 or MetaCyc_GHRI_2393_MONOMER | -
dihydrofolate:NADP+ oxidoreductase | H(+) + NADPH + folate <=> dihydrofolate(2-) + NADP(+) | intracellular | 1.5.1.3 | ABO_2343 | -
5-methyltetrahydrofolate:NADP+ oxidoreductase | H(+) + (6R)-5,10-methylenetetrahydrofolate + NADPH <=> 5-methyltetrahydrofolate(2-) + NADP(+) | intracellular | 1.5.1.20, 1.7.99.5 | ABO_2619 | -
5-Methyltetrahydrofolate:L-homocysteine S-methyltransferase | L-methionine zwitterion + (6S)-5,6,7,8-tetrahydrofolate <=> homocysteine zwitterion + 5-methyltetrahydrofolate(2-) | intracellular | 2.1.1.13, 2.1.1.14 | ABO_1324 or ABO_0861 or MetaCyc_GHRI_1359_MONOMER | -
5-methyltetrahydrofolate:NAD+ oxidoreductase | H(+) + NADH(2-) + (6R)-5,10-methylenetetrahydrofolate <=> 5-methyltetrahydrofolate(2-) + NAD(+) | intracellular | 1.5.1.20 | ABO_2619 or MetaCyc_GHRI_2670_MONOMER | -
5-methyltetrahydrofolate:ferredoxin oxidoreductase | 2 H(+) + 2 reduced ferredoxin + (6R)-5,10-methylenetetrahydrofolate <=> 2 oxidized ferredoxin + 5-methyltetrahydrofolate(2-) | intracellular | 1.5.7.1 | ABO_2619 or MetaCyc_GHRI_2670_MONOMER | -
Trimethylsulfonium:tetrahydrofolate N-methyltransferase | H(+) + 5-methyltetrahydrofolate(2-) + dimethyl sulfide <=> trimethylsulfonium + (6S)-5,6,7,8-tetrahydrofolate | intracellular | 2.1.1.19 | - | -
10-Formyltetrahydrofolate:5'-phosphoribosylglycinamide formyltransferase | H(+) + N(2)-formyl-N(1)-(5-phospho-D-ribosyl)glycinamide(2-) + (6S)-5,6,7,8-tetrahydrofolate <=> 10-formyltetrahydrofolate(2-) + N(1)-(5-phospho-D-ribosyl)glycinamide(1-) | intracellular | 2.1.2.2 | ABO_0820 or ABO_1574 or ABO_2015 or MetaCyc_GHRI_1613_MONOMER | -
10-Formyltetrahydrofolate:5'-phosphoribosyl-5-amino-4-imidazolecarboxamide formyltransferase | 10-formyltetrahydrofolate(2-) + 5-amino-1-(5-phospho-D-ribosyl)imidazole-4-carboxamide(2-) <=> 5-formamido-1-(5-phospho-D-ribosyl)imidazole-4-carboxamide(2-) + (6S)-5,6,7,8-tetrahydrofolate | intracellular | 2.1.2.3 | ABO_2015 or ABO_0820 or ABO_1574 or MetaCyc_GHRI_2062_MONOMER | -
5,10-Methylenetetrahydrofolate:glycine hydroxymethyltransferase | (6R)-5,10-methylenetetrahydrofolate + H2O + glycine <=> L-serine + (6S)-5,6,7,8-tetrahydrofolate | intracellular | 2.1.2.1 | ABO_2176 or ABO_2594 or MetaCyc_GHRI_2224_MONOMER | -
S-aminomethyldihydrolipoylprotein:(6S)-tetrahydrofolate aminomethyltransferase (ammonia-forming) | NH4(+) + dihydrolipoylprotein + (6R)-5,10-methylenetetrahydrofolate <=> (6S)-5,6,7,8-tetrahydrofolate + S(8)-aminomethyldihydrolipoylprotein | intracellular | 2.1.2.10 | ABO_2594 or ABO_2176 | -
10-Formyltetrahydrofolate amidohydrolase | H2O + 10-formyltetrahydrofolate(2-) <=> H(+) + formate + (6S)-5,6,7,8-tetrahydrofolate | intracellular | 3.5.1.10 | ABO_1563 or MetaCyc_GHRI_1602_MONOMER | -
Formate:tetrahydrofolate ligase (ADP-forming) | ATP + formate + (6S)-5,6,7,8-tetrahydrofolate <=> 10-formyltetrahydrofolate(2-) + ADP + phosphate | intracellular | 3.5.4.9, 6.3.4.3 | ABO_0820 or ABO_1574 or ABO_2015 | -
5,10-Methenyltetrahydrofolate 5-hydrolase (decyclizing) | H2O + (6R)-5,10-methenyltetrahydrofolate <=> H(+) + 10-formyltetrahydrofolate(2-) | intracellular | 3.5.4.9, 6.3.4.3 | ABO_1208 or MetaCyc_GHRI_1235_MONOMER | -
10-Formyltetrahydrofolate:L-methionyl-tRNA N-formyltransferase | (6S)-5,6,7,8-tetrahydrofolate + N-formylmethionyl-tRNA(fMet) <=> 10-formyltetrahydrofolate(2-) + Met-tRNA(Met) | intracellular | 2.1.2.9 | ABO_0130 | -
R04326 | H2O + N(1)-(5-phospho-D-ribosyl)glycinamide(1-) + (6R)-5,10-methenyltetrahydrofolate <=> 2 H(+) + N(2)-formyl-N(1)-(5-phospho-D-ribosyl)glycinamide(2-) + (6S)-5,6,7,8-tetrahydrofolate | intracellular | 2.1.2.2 | ABO_0820 or ABO_1574 | -
5,6,7,8-tetrahydrofolate:NAD+ oxidoreductase | 2 H(+) + 2 NADH(2-) + folate <=> (6S)-5,6,7,8-tetrahydrofolate + 2 NAD(+) | intracellular | 1.5.1.3 | ABO_2343 | -
5,10-methylenetetrahydrofolate:NAD+ oxidoreductase | (6R)-5,10-methylenetetrahydrofolate + NAD(+) <=> NADH(2-) + (6R)-5,10-methenyltetrahydrofolate | intracellular | 1.5.1.15, 1.5.1.5 | ABO_1208 or MetaCyc_GHRI_1235_MONOMER | -
5,10-methylenetetrahydrofolate:NADP+ oxidoreductase | (6R)-5,10-methylenetetrahydrofolate + NADP(+) <=> (6R)-5,10-methenyltetrahydrofolate + NADPH | intracellular | 1.5.1.5 | ABO_1208 or MetaCyc_GHRI_1235_MONOMER | -
S-Aminomethyldihydrolipoylprotein:(6S)-tetrahydrofolate aminomethyltransferase (ammonia-forming) | H2O + (6R)-5,10-methenyltetrahydrofolate <=> H(+) + 5-Formyltetrahydrofolate | intracellular | 2.1.2.10 | ABO_2594 | -
5,6,7,8-tetrahydrofolate:NADP+ oxidoreductase | 2 H(+) + 2 NADPH + folate <=> 2 NADP(+) + (6S)-5,6,7,8-tetrahydrofolate | intracellular | 1.5.1.3 | ABO_2343 | -
5,10-Methylenetetrahydrofolate:D-alanine 2-hydroxymethyltransferase | D-alanine zwitterion + (6R)-5,10-methylenetetrahydrofolate + H2O <=> 2-methylserine zwitterion + (6S)-5,6,7,8-tetrahydrofolate | intracellular | 2.1.2.7 | ABO_2176 or ABO_2594 | -

Subsystem: One carbon pool by folate